A KEGG organism pathway
Organism: Cutaneotrichosporon cavernicola (Eukaryotes > Fungi > Basidiomycetes > Tremellomycetes) (part 2 of 2)
The steps and any description are KEGG's general ones. This genome's genes are matched to them by orthology.

[Further reactions]
  L-Pipecolate <=> (S)-2,3,4,5-Tetrahydropyridine-2-carboxylate. L-Pipecolate + Oxygen <=> (S)-2,3,4,5-Tetrahydropyridine-2-carboxylate + Hydrogen peroxide (R02204, EC 1.5.3.7). Catalysed by sarcosine oxidase / L-pipecolate oxidase: CcaverHIS019_0108270 (CcaHIS019_0108270), CcaverHIS019_0509120 (CcaHIS019_0509120).
  L-2-Aminoadipate 6-semialdehyde <=> L-2-Aminoadipate. L-2-Aminoadipate 6-semialdehyde + NAD+ + H2O <=> L-2-Aminoadipate + NADH + H+ (R03102, EC 1.2.1.31). Catalysed by aldehyde dehydrogenase family 7 member A1: CcaverHIS019_0510190.
  L-2-Aminoadipate 6-semialdehyde <=> L-2-Aminoadipate. L-2-Aminoadipate 6-semialdehyde + NADP+ + H2O <=> L-2-Aminoadipate + NADPH + H+ (R03103, EC 1.2.1.31). Catalysed by aldehyde dehydrogenase family 7 member A1: CcaverHIS019_0510190.
  Hydrogen sulfide + O-Acetyl-L-serine <=> Acetate + L-Cysteine. O-Acetyl-L-serine + Hydrogen sulfide <=> L-Cysteine + Acetate (R00897, EC 2.5.1.47). Catalysed by cysteine synthase: cys12 (CcaHIS019_0212530), CcaverHIS019_0305680 (CcaHIS019_0305680), CcaverHIS019_0312410 (CcaHIS019_0312410); O-acetylhomoserine/O-acetylserine sulfhydrylase: MET15 (CcaHIS019_0312210).
  L-Serine <=> 5,10-Methylenetetrahydromethanopterin. L-Serine + 5,6,7,8-Tetrahydromethanopterin <=> 5,10-Methylenetetrahydromethanopterin + Glycine + H2O (R09099, EC 2.1.2.1). Catalysed by glycine hydroxymethyltransferase: SHM1.
  2-Phospho-D-glycerate <=> 3-Phospho-D-glycerate (R01518, EC 5.4.2.12). Catalysed by 2,3-bisphosphoglycerate-independent phosphoglycerate mutase: CcaverHIS019_0103840 (CcaHIS019_0103840).
  alpha-D-Glucose 6-phosphate <=> beta-D-Fructose 6-phosphate (R02740, EC 5.3.1.9). Catalysed by glucose-6-phosphate isomerase: PGI1.
  Phenylacetic acid <=> 2-Hydroxyphenylacetate. Phenylacetic acid + [Reduced NADPH---hemoprotein reductase] + Oxygen <=> 2-Hydroxyphenylacetate + [Oxidized NADPH---hemoprotein reductase] + H2O (R05487, EC 1.14.14.54). Catalysed by phenylacetate 2-hydroxylase: CcaverHIS019_0108630 (CcaHIS019_0108630).
  Homogentisate <=> 4-Maleylacetoacetate. Homogentisate + Oxygen <=> 4-Maleylacetoacetate (R02519, EC 1.13.11.5). Catalysed by homogentisate 1,2-dioxygenase: CcaverHIS019_0111860 (CcaHIS019_0111860), CcaverHIS019_0212070 (CcaHIS019_0212070).
  4-Maleylacetoacetate <=> 4-Fumarylacetoacetate (R03181, EC 5.2.1.2). Catalysed by maleylacetoacetate isomerase: CcaverHIS019_0108620 (CcaHIS019_0108620), CcaverHIS019_0111850 (CcaHIS019_0111850).
  2,5-Dihydroxybenzoate <=> Maleylpyruvate. 2,5-Dihydroxybenzoate + Oxygen <=> Maleylpyruvate (R02656, EC 1.13.11.4). Catalysed by gentisate 1,2-dioxygenase: CcaverHIS019_0312480 (CcaHIS019_0312480), CcaverHIS019_0400100 (CcaHIS019_0400100).
  3-Fumarylpyruvate <=> Fumarate + Pyruvate. 3-Fumarylpyruvate + H2O <=> Fumarate + Pyruvate (R01085, EC 3.7.1.5). Catalysed by acylpyruvate hydrolase: CcaverHIS019_0204080 (CcaHIS019_0204080).
  Benzoate <=> 4-Hydroxybenzoate. Benzoate + [Reduced NADPH---hemoprotein reductase] + Oxygen <=> 4-Hydroxybenzoate + [Oxidized NADPH---hemoprotein reductase] + H2O (R01295, EC 1.14.14.92). Catalysed by benzoate 4-monooxygenase: CcaverHIS019_0108670 (CcaHIS019_0108670).
  Phenol <=> Catechol. Phenol + Oxygen + NADPH + H+ <=> Catechol + NADP+ + H2O (R00815, EC 1.14.13.7). Catalysed by phenol 2-monooxygenase (NADPH): CcaverHIS019_0100090 (CcaHIS019_0100090), CcaverHIS019_0108890 (CcaHIS019_0108890), CcaverHIS019_0600150 (CcaHIS019_0600150), CcaverHIS019_0705570 (CcaHIS019_0705570).
  Formate <=> CO2. Formate + NAD+ <=> H+ + CO2 + NADH (R00519, EC 1.17.1.9). Catalysed by formate dehydrogenase: FDH1 (CcaHIS019_0301480).
  2,3-Dihydroxybenzoate <=> Catechol. 2,3-Dihydroxybenzoate <=> Catechol + CO2 (R00821, EC 4.1.1.46). Catalysed by 2,3-dihydroxybenzoate decarboxylase: CcaverHIS019_0300530 (CcaHIS019_0300530).
  S-(Hydroxymethyl)glutathione <=> S-Formylglutathione. S-(Hydroxymethyl)glutathione + NAD+ <=> S-Formylglutathione + NADH + H+ (R06983, EC 1.1.1.284). Catalysed by S-(hydroxymethyl)glutathione dehydrogenase / alcohol dehydrogenase: CcaverHIS019_0207590 (CcaHIS019_0207590).
  S-Formylglutathione <=> Formate. S-Formylglutathione + H2O <=> Formate + Glutathione (R00527, EC 3.1.2.12). Catalysed by S-formylglutathione hydrolase: CcaverHIS019_0409570 (CcaHIS019_0409570).
  5-Methyltetrahydrofolate <=> 5,10-Methylenetetrahydrofolate. 5-Methyltetrahydrofolate + NADP+ <=> 5,10-Methylenetetrahydrofolate + NADPH + H+ (R01224, EC 1.5.1.53). Catalysed by methylenetetrahydrofolate reductase (NADPH): MET13 (CcaHIS019_0509060), MET12 (CcaHIS019_0510340).
  3-Cresol <=> 2,3-Dihydroxytoluene. 3-Cresol + Oxygen + NADPH + H+ <=> 2,3-Dihydroxytoluene + NADP+ + H2O (R03566, EC 1.14.13.7). Catalysed by phenol 2-monooxygenase (NADPH): CcaverHIS019_0100090, CcaverHIS019_0108890, CcaverHIS019_0600150, CcaverHIS019_0705570.
  D-Gluconic acid <=> 6-Phospho-D-gluconate. ATP + D-Gluconic acid <=> ADP + 6-Phospho-D-gluconate (R01737, EC 2.7.1.12). Catalysed by gluconokinase: CcaverHIS019_0505530 (CcaHIS019_0505530).
  2-Dehydro-3-deoxy-D-gluconate <=> (4S)-4,6-Dihydroxy-2,5-dioxohexanoate. 2-Dehydro-3-deoxy-D-gluconate + NAD+ <=> (4S)-4,6-Dihydroxy-2,5-dioxohexanoate + NADH + H+ (R01542, EC 1.1.1.127). Catalysed by 2-dehydro-3-deoxy-D-gluconate 5-dehydrogenase: CcaverHIS019_0501520 (CcaHIS019_0501520).
  Urate <=> 5-Hydroxyisourate. Urate + Oxygen + H2O <=> 5-Hydroxyisourate + Hydrogen peroxide (R02106, EC 1.7.3.3). Catalysed by urate oxidase: CcaverHIS019_0305880 (CcaHIS019_0305880).
  5-Hydroxyisourate <=> 5-Hydroxy-2-oxo-4-ureido-2,5-dihydro-1H-imidazole-5-carboxylate. 5-Hydroxyisourate + H2O <=> 5-Hydroxy-2-oxo-4-ureido-2,5-dihydro-1H-imidazole-5-carboxylate (R06601, EC 3.5.2.17). Catalysed by 5-hydroxyisourate hydrolase: CcaverHIS019_0105530 (CcaHIS019_0105530).
  (S)-Allantoin <=> Allantoate. (S)-Allantoin + H2O <=> Allantoate (R02425, EC 3.5.2.5). Catalysed by allantoinase: DAL1 (CcaHIS019_0110800).
  Allantoate <=> (S)-Ureidoglycolate + Urea. Allantoate + H2O <=> (S)-Ureidoglycolate + Urea (R02422, EC 3.5.3.4). Catalysed by allantoicase: DAL2 (CcaHIS019_0605800).
  Urea <=> HCO3- + Ammonia. Urea + 2 H2O <=> HCO3- + 2 Ammonia (R13420, EC 3.5.1.5). Catalysed by urease: URE1 (CcaHIS019_0303900).
  Ammonia <=> L-Glutamine. ATP + L-Glutamate + Ammonia <=> ADP + Orthophosphate + L-Glutamine (R00253, EC 6.3.1.2). Catalysed by glutamine synthetase: GLN1 (CcaHIS019_0312080), CcaverHIS019_0510510 (CcaHIS019_0510510).
  (S)-Ureidoglycine <=> (S)-Ureidoglycolate. (S)-Ureidoglycine + H2O <=> (S)-Ureidoglycolate + Ammonia (R05554, EC 3.5.3.26). Catalysed by (S)-ureidoglycine aminohydrolase: CcaverHIS019_0105360 (CcaHIS019_0105360).
  1,3,7-Trimethyluric acid <=> 3,6,8-Trimethylallantoin. 1,3,7-Trimethyluric acid + Oxygen + 2 H2O <=> 3,6,8-Trimethylallantoin + CO2 + Hydrogen peroxide (R07981, EC 1.7.3.3). Catalysed by urate oxidase: CcaverHIS019_0305880.
  Acrylic acid <=> Acrylamide. Acrylic acid + Ammonia <=> Acrylamide + H2O (R05551, EC 3.5.1.4). Catalysed by amidase: CcaverHIS019_0108970 (CcaHIS019_0108970), CcaverHIS019_0205530 (CcaHIS019_0205530), CcaverHIS019_0209790 (CcaHIS019_0209790), CcaverHIS019_0211930 (CcaHIS019_0211930), CcaverHIS019_0300810 (CcaHIS019_0300810), CcaverHIS019_0504280 (CcaHIS019_0504280), CcaverHIS019_0603590 (CcaHIS019_0603590), CcaverHIS019_0607070 (CcaHIS019_0607070), CcaverHIS019_0700170 (CcaHIS019_0700170).
  Sulfate <=> Adenylyl sulfate. ADP + Sulfate <=> Orthophosphate + Adenylyl sulfate (R00530, EC 2.7.7.5). Catalysed by sulfate adenylyltransferase (ADP) / ATP adenylyltransferase: APA2 (CcaHIS019_0304510).
  3'-Phosphoadenylyl sulfate <=> Adenylyl sulfate. 3'-Phosphoadenylyl sulfate + H2O <=> Adenylyl sulfate + Orthophosphate (R00508, EC 3.1.3.7). Catalysed by 3'(2'), 5'-bisphosphate nucleotidase: MET22 (CcaHIS019_0509330).
  O-Succinyl-L-homoserine + Hydrogen sulfide <=> L-Homocysteine + Succinate (R01288, EC 2.5.1.48). Catalysed by cystathionine gamma-synthase: STR2 (CcaHIS019_0212240).
  Hydrogen sulfide <=> S-Sulfanylglutathione. Hydrogen sulfide + Glutathione + Quinone <=> S-Sulfanylglutathione + Hydroquinone (R11929, EC 1.8.5.8). Catalysed by eukaryotic sulfide quinone oxidoreductase: CcaverHIS019_0205440 (CcaHIS019_0205440).
  Nitric oxide <=> Nitrous oxide. 2 Nitric oxide + NADH + H+ <=> Nitrous oxide + NAD+ + H2O (R02492, EC 1.7.1.14). Catalysed by fungal nitric oxide reductase: CcaverHIS019_0312330 (CcaHIS019_0312330).
  Nitric oxide <=> Nitrous oxide. 2 Nitric oxide + NADPH + H+ <=> Nitrous oxide + NADP+ + H2O (R09446, EC 1.7.1.14). Catalysed by fungal nitric oxide reductase: CcaverHIS019_0312330.
  Nitric oxide <=> Nitrous oxide. Nitric oxide + Azide <=> Nitrous oxide + Nitrogen (R09808, EC 1.7.1.14). Catalysed by fungal nitric oxide reductase: CcaverHIS019_0312330.
  Nitric oxide <=> Nitrous oxide. Nitric oxide + Ammonia <=> Nitrous oxide + H2O (R09809, EC 1.7.1.14). Catalysed by fungal nitric oxide reductase: CcaverHIS019_0312330.
  Thiosulfate <=> Sulfite. Thiosulfate + Cyanide ion <=> Sulfite + Thiocyanate (R01931, EC 2.8.1.1). Catalysed by thiosulfate/3-mercaptopyruvate sulfurtransferase: CcaverHIS019_0112610 (CcaHIS019_0112610).
  D-Glucose 1-phosphate <=> UDP-glucose. UTP + D-Glucose 1-phosphate <=> Diphosphate + UDP-glucose (R00289, EC 2.7.7.9). Catalysed by UTP--glucose-1-phosphate uridylyltransferase: UGP1 (CcaHIS019_0503760).
  UDP-glucose <=> UDP-glucuronate. UDP-glucose + H2O + 2 NAD+ <=> UDP-glucuronate + 2 NADH + 2 H+ (R00286, EC 1.1.1.22). Catalysed by UDPglucose 6-dehydrogenase: CcaverHIS019_0201500 (CcaHIS019_0201500).
  Ethanol <=> Acetaldehyde. Ethanol + NADP+ <=> Acetaldehyde + NADPH + H+ (R00746, EC 1.1.1.2). Catalysed by alcohol dehydrogenase (NADP+): CcaverHIS019_0312250 (CcaHIS019_0312250), CcaverHIS019_0607620 (CcaHIS019_0607620), ADH6 (CcaHIS019_0704060).
  Ethanol <=> Acetaldehyde. Ethanol + NAD+ <=> Acetaldehyde + NADH + H+ (R00754, EC 1.1.1.1). Catalysed by S-(hydroxymethyl)glutathione dehydrogenase / alcohol dehydrogenase: CcaverHIS019_0207590; alcohol dehydrogenase, propanol-preferring: ADH1 (CcaHIS019_0102350), CcaverHIS019_0113560 (CcaHIS019_0113560), ADH1 (CcaHIS019_0500160), CcaverHIS019_0511310 (CcaHIS019_0511310), CcaverHIS019_0603550 (CcaHIS019_0603550).
  D-Fructose 1-phosphate <=> Glycerone phosphate. D-Fructose 1-phosphate <=> Glycerone phosphate + D-Glyceraldehyde (R02568, EC 4.1.2.13). Catalysed by fructose-bisphosphate aldolase, class II: CcaverHIS019_0411810, FBA1.
  alpha-D-Glucose <=> beta-D-Glucose (R01602, EC 5.1.3.3). Catalysed by aldose 1-epimerase: CcaverHIS019_0108170 (CcaHIS019_0108170).
  D-Glucono-1,5-lactone <=> D-Gluconic acid. D-Glucono-1,5-lactone + H2O <=> D-Gluconic acid (R01519, EC 3.1.1.17). Catalysed by gluconolactonase: CcaverHIS019_0706150 (CcaHIS019_0706150).
  beta-D-Glucose <=> D-Glucono-1,5-lactone. beta-D-Glucose + Oxygen <=> D-Glucono-1,5-lactone + Hydrogen peroxide (R01522, EC 1.1.3.4). Catalysed by glucose oxidase: CcaverHIS019_0404280 (CcaHIS019_0404280).
  beta-D-Glucose <=> beta-D-Glucose 6-phosphate. ATP + beta-D-Glucose <=> ADP + beta-D-Glucose 6-phosphate (R01600, EC 2.7.1.1). Catalysed by hexokinase: hxk1 (CcaHIS019_0302050), CcaverHIS019_0402390 (CcaHIS019_0402390).
  alpha-D-Glucose <=> alpha-D-Glucose 6-phosphate. ATP + alpha-D-Glucose <=> ADP + alpha-D-Glucose 6-phosphate (R01786, EC 2.7.1.1). Catalysed by hexokinase: hxk1, CcaverHIS019_0402390.
  D-Glucose 1-phosphate <=> alpha-D-Glucose 6-phosphate (R00959, EC 5.4.2.2). Catalysed by phosphoglucomutase: PGM2 (CcaHIS019_0101540).
  myo-Inositol <=> 2,4,6/3,5-Pentahydroxycyclohexanone. myo-Inositol + NAD+ <=> 2,4,6/3,5-Pentahydroxycyclohexanone + NADH + H+ (R01183, EC 1.1.1.18). Catalysed by myo-inositol 2-dehydrogenase / D-chiro-inositol 1-dehydrogenase: CcaverHIS019_0211960 (CcaHIS019_0211960), CcaverHIS019_0305370 (CcaHIS019_0305370).
  Pyridoxine <=> Pyridoxal. Pyridoxine + NADP+ <=> Pyridoxal + NADPH + H+ (R01708, EC 1.1.1.65). Catalysed by pyridoxine 4-dehydrogenase: CcaverHIS019_0507060 (CcaHIS019_0507060).
  Pyridoxamine <=> Pyridoxal. Pyridoxamine + H2O + Oxygen <=> Pyridoxal + Ammonia + Hydrogen peroxide (R01710, EC 1.4.3.5). Catalysed by pyridoxamine 5'-phosphate oxidase: PDX3 (CcaHIS019_0112800), PDX3 (CcaHIS019_0301990), CcaverHIS019_0308300 (CcaHIS019_0308300).
  Pyridoxine <=> Pyridoxal. Pyridoxine + Oxygen <=> Pyridoxal + Hydrogen peroxide (R01711, EC 1.4.3.5). Catalysed by pyridoxamine 5'-phosphate oxidase: PDX3, CcaverHIS019_0308300.
  L-Homoserine <=> O-Phospho-L-homoserine. ATP + L-Homoserine <=> ADP + O-Phospho-L-homoserine (R01771, EC 2.7.1.39). Catalysed by homoserine kinase: THR1 (CcaHIS019_0503470).
  O-Phospho-L-homoserine <=> L-Threonine. O-Phospho-L-homoserine + H2O <=> L-Threonine + Orthophosphate (R01466, EC 4.2.3.1). Catalysed by threonine synthase: THR4 (CcaHIS019_0508420).
  L-Threonine <=> Glycine. L-Threonine <=> Glycine + Acetaldehyde (R00751, EC 4.1.2.48). Catalysed by threonine aldolase: CcaverHIS019_0400960 (CcaHIS019_0400960), CcaverHIS019_0410170 (CcaHIS019_0410170), CcaverHIS019_0503790 (CcaHIS019_0503790).
  L-Homoserine <=> L-Aspartate 4-semialdehyde. L-Homoserine + NAD+ <=> L-Aspartate 4-semialdehyde + NADH + H+ (R01773, EC 1.1.1.3). Catalysed by homoserine dehydrogenase: HOM6 (CcaHIS019_0100630).
  L-Homoserine <=> L-Aspartate 4-semialdehyde. L-Homoserine + NADP+ <=> L-Aspartate 4-semialdehyde + NADPH + H+ (R01775, EC 1.1.1.3). Catalysed by homoserine dehydrogenase: HOM6.
  L-Homoserine <=> O-Succinyl-L-homoserine. Succinyl-CoA + L-Homoserine <=> CoA + O-Succinyl-L-homoserine (R01777, EC 2.3.1.46). Catalysed by homoserine O-acetyltransferase/O-succinyltransferase: MET2 (CcaHIS019_0501370).
  Digalacturonate <=> D-Galacturonate. Digalacturonate + H2O <=> 2 D-Galacturonate (R07413, EC 3.2.1.67). Catalysed by galacturan 1,4-alpha-galacturonidase: pgaX (CcaHIS019_0301360), rgxA (CcaHIS019_0606810).
  L-Rhamnofuranose <=> L-Rhamnono-1,4-lactone. L-Rhamnofuranose + NAD+ <=> L-Rhamnono-1,4-lactone + NADH + H+ (R03942, EC 1.1.1.173). Catalysed by L-rhamnose 1-dehydrogenase: DHG2 (CcaHIS019_0607430).
  L-Rhamnonate <=> 2-Dehydro-3-deoxy-L-rhamnonate. L-Rhamnonate <=> 2-Dehydro-3-deoxy-L-rhamnonate + H2O (R03774, EC 4.2.1.90). Catalysed by L-rhamnonate dehydratase: CcaverHIS019_0607440 (CcaHIS019_0607440).
  2-Dehydro-3-deoxy-L-rhamnonate <=> (S)-Lactaldehyde. 2-Dehydro-3-deoxy-L-rhamnonate <=> (S)-Lactaldehyde + Pyruvate (R02261, EC 4.1.2.53). Catalysed by 2-keto-3-deoxy-L-rhamnonate aldolase: CcaverHIS019_0607320 (CcaHIS019_0607320).
  Cyclohexanone <=> epsilon-Caprolactone. Cyclohexanone + Oxygen + NADPH + H+ <=> epsilon-Caprolactone + NADP+ + H2O (R02231, EC 1.14.13.22). Catalysed by cyclohexanone monooxygenase: CcaverHIS019_0106420 (CcaHIS019_0106420).
  epsilon-Caprolactone <=> 6-Hydroxyhexanoic acid. epsilon-Caprolactone + H2O <=> 6-Hydroxyhexanoic acid (R03751, EC 3.1.1.17). Catalysed by gluconolactonase: CcaverHIS019_0706150.
  6-Hydroxyhexanoic acid <=> Adipate semialdehyde. 6-Hydroxyhexanoic acid + NADP+ <=> Adipate semialdehyde + NADPH + H+ (R05231, EC 1.1.1.2). Catalysed by alcohol dehydrogenase (NADP+): CcaverHIS019_0312250, CcaverHIS019_0607620, ADH6.
  LL-2,6-Diaminoheptanedioate <=> meso-2,6-Diaminoheptanedioate (R02735, EC 5.1.1.7). Catalysed by diaminopimelate epimerase: dapF (CcaHIS019_0106930).
  meso-2,6-Diaminoheptanedioate <=> L-Lysine. meso-2,6-Diaminoheptanedioate <=> L-Lysine + CO2 (R00451, EC 4.1.1.20). Catalysed by diaminopimelate decarboxylase: CcaverHIS019_0211370 (CcaHIS019_0211370), lysA (CcaHIS019_0502080).
  4-Nitrophenyl phosphate <=> 4-Nitrophenol. 4-Nitrophenyl phosphate + H2O <=> 4-Nitrophenol + Orthophosphate (R03024, EC 3.1.3.41). Catalysed by 4-nitrophenyl phosphatase: CcaverHIS019_0404880 (CcaHIS019_0404880).
  2-Hydroxycyclohexan-1-one <=> 1-Oxa-2-oxo-3-hydroxycycloheptane. NADPH + 2-Hydroxycyclohexan-1-one + H+ + Oxygen <=> NADP+ + 1-Oxa-2-oxo-3-hydroxycycloheptane + H2O (R06622, EC 1.14.13.22). Catalysed by cyclohexanone monooxygenase: CcaverHIS019_0106420.
  2-Carboxy-2,5-dihydro-5-oxofuran-2-acetate <=> 2-Oxo-2,3-dihydrofuran-5-acetate. 2-Carboxy-2,5-dihydro-5-oxofuran-2-acetate <=> 2-Oxo-2,3-dihydrofuran-5-acetate + CO2 (R03470, EC 4.1.1.44). Catalysed by 4-carboxymuconolactone decarboxylase: CcaverHIS019_0202810 (CcaHIS019_0202810).
  D-Allose 6-phosphate <=> D-Allulose 6-phosphate (R09030, EC 5.3.1.6). Catalysed by ribose 5-phosphate isomerase B: CcaverHIS019_0411780.
  3-Hydroxy-3-(4-methylpent-3-en-1-yl)glutaryl-CoA <=> 7-Methyl-3-oxo-6-octenoyl-CoA. 3-Hydroxy-3-(4-methylpent-3-en-1-yl)glutaryl-CoA <=> 7-Methyl-3-oxo-6-octenoyl-CoA + Acetate (R08090, EC 4.1.3.4). Catalysed by hydroxymethylglutaryl-CoA lyase: CcaverHIS019_0211420 (CcaHIS019_0211420).
  3-Hydroxy-5-methylhex-4-enoyl-CoA <=> 5-Methyl-3-oxo-4-hexenoyl-CoA. 3-Hydroxy-5-methylhex-4-enoyl-CoA + NAD+ <=> 5-Methyl-3-oxo-4-hexenoyl-CoA + NADH + H+ (R08094, EC 1.1.1.35). Catalysed by 3-hydroxyacyl-CoA dehydrogenase: CcaverHIS019_0305870, CcaverHIS019_0309980, CcaverHIS019_0312380.
  O-Phospho-L-serine <=> 3-Phosphonooxypyruvate. O-Phospho-L-serine + 2-Oxoglutarate <=> 3-Phosphonooxypyruvate + L-Glutamate (R04173, EC 2.6.1.52). Catalysed by phosphoserine aminotransferase: SER1 (CcaHIS019_0704850).
  Protoanemonin <=> cis-Acetylacrylate. Protoanemonin + H2O <=> cis-Acetylacrylate (R05510, EC 3.1.1.45). Catalysed by carboxymethylenebutenolidase: YDL086W (CcaHIS019_0107640), CcaverHIS019_0204640 (CcaHIS019_0204640).
  cis-4-Carboxymethylenebut-2-en-4-olide <=> 2-Maleylacetate. cis-4-Carboxymethylenebut-2-en-4-olide + H2O <=> 2-Maleylacetate (R03893, EC 3.1.1.45). Catalysed by carboxymethylenebutenolidase: YDL086W, CcaverHIS019_0204640.
  Parathion <=> Paraoxon. Parathion + [Reduced NADPH---hemoprotein reductase] + Oxygen <=> Paraoxon + [Oxidized NADPH---hemoprotein reductase] + Sulfur + H2O (R05259, EC 1.14.14.1). Catalysed by cytochrome P450 / NADPH-cytochrome P450 reductase: ISA1 (CcaHIS019_0500810).
  Chloroacetaldehyde <=> Chloroacetic acid. Chloroacetaldehyde + NAD+ + H2O <=> Chloroacetic acid + NADH + H+ (R05286, EC 1.2.1.3). Catalysed by aldehyde dehydrogenase (NAD+): CcaverHIS019_0202890, CcaverHIS019_0209530, HFD1, CcaverHIS019_0403610, CcaverHIS019_0404640, CcaverHIS019_0700600.
  Chloroacetic acid <=> Glycolate. Chloroacetic acid + H2O <=> Glycolate + Hydrochloric acid (R05287, EC 3.8.1.2). Catalysed by 2-haloacid dehalogenase: CcaverHIS019_0113240 (CcaHIS019_0113240).
  trans-3-Chloro-2-propene-1-ol <=> trans-3-Chloroallyl aldehyde. trans-3-Chloro-2-propene-1-ol + NAD+ <=> trans-3-Chloroallyl aldehyde + NADH + H+ (R05233, EC 1.1.1.1). Catalysed by S-(hydroxymethyl)glutathione dehydrogenase / alcohol dehydrogenase: CcaverHIS019_0207590; alcohol dehydrogenase, propanol-preferring: ADH1, CcaverHIS019_0113560, CcaverHIS019_0511310, CcaverHIS019_0603550.
  trans-3-Chloroallyl aldehyde <=> trans-3-Chloroacrylic acid. trans-3-Chloroallyl aldehyde + H2O <=> trans-3-Chloroacrylic acid + 2 H+ (R05237, EC 1.2.1.3). Catalysed by aldehyde dehydrogenase (NAD+): CcaverHIS019_0202890, CcaverHIS019_0209530, HFD1, CcaverHIS019_0403610, CcaverHIS019_0404640, CcaverHIS019_0700600.
  cis-3-Chloro-2-propene-1-ol <=> cis-3-Chloroallyl aldehyde. cis-3-Chloro-2-propene-1-ol + NAD+ <=> cis-3-Chloroallyl aldehyde + NADH + H+ (R05234, EC 1.1.1.1). Catalysed by S-(hydroxymethyl)glutathione dehydrogenase / alcohol dehydrogenase: CcaverHIS019_0207590; alcohol dehydrogenase, propanol-preferring: ADH1, CcaverHIS019_0113560, CcaverHIS019_0511310, CcaverHIS019_0603550.
  cis-3-Chloroallyl aldehyde <=> cis-3-Chloroacrylic acid. cis-3-Chloroallyl aldehyde + H2O <=> cis-3-Chloroacrylic acid + 2 H+ (R05238, EC 1.2.1.3). Catalysed by aldehyde dehydrogenase (NAD+): CcaverHIS019_0202890, CcaverHIS019_0209530, HFD1, CcaverHIS019_0403610, CcaverHIS019_0404640, CcaverHIS019_0700600.
  cis-2-Chloro-4-carboxymethylenebut-2-en-1,4-olide <=> 2-Chloromaleylacetate. cis-2-Chloro-4-carboxymethylenebut-2-en-1,4-olide + H2O <=> 2-Chloromaleylacetate (R05511, EC 3.1.1.45). Catalysed by carboxymethylenebutenolidase: YDL086W, CcaverHIS019_0204640.
  trans-4-Carboxymethylenebut-2-en-4-olide <=> 2-Maleylacetate. trans-4-Carboxymethylenebut-2-en-4-olide + H2O <=> 2-Maleylacetate (R06838, EC 3.1.1.45). Catalysed by carboxymethylenebutenolidase: YDL086W, CcaverHIS019_0204640.
  2,5-Dichloro-carboxymethylenebut-2-en-4-olide <=> 2,5-Dichloro-4-oxohex-2-enedioate. 2,5-Dichloro-carboxymethylenebut-2-en-4-olide + H2O <=> 2,5-Dichloro-4-oxohex-2-enedioate (R06835, EC 3.1.1.45). Catalysed by carboxymethylenebutenolidase: YDL086W, CcaverHIS019_0204640.
  1-Hydroxymethylnaphthalene <=> 1-Naphthaldehyde. 1-Hydroxymethylnaphthalene + NAD+ <=> 1-Naphthaldehyde + NADH + H+ (R06917, EC 1.1.1.1). Catalysed by S-(hydroxymethyl)glutathione dehydrogenase / alcohol dehydrogenase: CcaverHIS019_0207590; alcohol dehydrogenase, propanol-preferring: ADH1, CcaverHIS019_0113560, CcaverHIS019_0511310, CcaverHIS019_0603550.
  (2-Naphthyl)methanol <=> 2-Naphthaldehyde. (2-Naphthyl)methanol + NAD+ <=> 2-Naphthaldehyde + NADH + H+ (R06927, EC 1.1.1.1). Catalysed by S-(hydroxymethyl)glutathione dehydrogenase / alcohol dehydrogenase: CcaverHIS019_0207590; alcohol dehydrogenase, propanol-preferring: ADH1, CcaverHIS019_0113560, CcaverHIS019_0511310, CcaverHIS019_0603550.
  2-Phenylacetamide <=> Phenylacetic acid. 2-Phenylacetamide + H2O <=> Phenylacetic acid + Ammonia (R02540, EC 3.5.1.4). Catalysed by amidase: CcaverHIS019_0108970, CcaverHIS019_0205530, CcaverHIS019_0209790, CcaverHIS019_0211930, CcaverHIS019_0300810, CcaverHIS019_0504280, CcaverHIS019_0603590, CcaverHIS019_0607070, CcaverHIS019_0700170.
  Benzamide <=> Benzoate. Benzamide + H2O <=> Benzoate + Ammonia (R05590, EC 3.5.1.4). Catalysed by amidase: CcaverHIS019_0108970, CcaverHIS019_0205530, CcaverHIS019_0209790, CcaverHIS019_0211930, CcaverHIS019_0300810, CcaverHIS019_0504280, CcaverHIS019_0603590, CcaverHIS019_0607070, CcaverHIS019_0700170.
  2,4-Diamino-6-nitrotoluene <=> 4-Acetamido-2-amino-6-nitrotoluene. 2,4-Diamino-6-nitrotoluene + Acetyl-CoA <=> 4-Acetamido-2-amino-6-nitrotoluene + CoA (R08036, EC 2.3.1.5). Catalysed by arylamine N-acetyltransferase: CcaverHIS019_0302480 (CcaHIS019_0302480).
  5-Fluoromuconolactone <=> 2-Maleylacetate. 5-Fluoromuconolactone + H2O <=> 2-Maleylacetate + Hydrofluoric acid (R08120, EC 3.1.1.45). Catalysed by carboxymethylenebutenolidase: YDL086W, CcaverHIS019_0204640.
  4-Fluoromuconolactone <=> 2-Maleylacetate. 4-Fluoromuconolactone + H2O <=> 2-Maleylacetate + Hydrofluoric acid (R08121, EC 3.1.1.45). Catalysed by carboxymethylenebutenolidase: YDL086W, CcaverHIS019_0204640.
  L-Fuconate <=> 2-Dehydro-3-deoxy-L-fuconate. L-Fuconate <=> 2-Dehydro-3-deoxy-L-fuconate + H2O (R03688, EC 4.2.1.68). Catalysed by L-fuconate dehydratase: CcaverHIS019_0608080 (CcaHIS019_0608080).
  2,3,5-Trichlorodienelactone <=> 2,3,5-Trichloromaleylacetate. 2,3,5-Trichlorodienelactone + H2O <=> 2,3,5-Trichloromaleylacetate (R09136, EC 3.1.1.45). Catalysed by carboxymethylenebutenolidase: YDL086W, CcaverHIS019_0204640.
  3-Chloro-2-methyldienelactone <=> 3-Chloro-2-methylmaleylacetate. 3-Chloro-2-methyldienelactone + H2O <=> 3-Chloro-2-methylmaleylacetate (R09220, EC 3.1.1.45). Catalysed by carboxymethylenebutenolidase: YDL086W, CcaverHIS019_0204640.
  2-Chloro-5-methyl-cis-dienelactone <=> 2-Chloro-5-methylmaleylacetate. 2-Chloro-5-methyl-cis-dienelactone + H2O <=> 2-Chloro-5-methylmaleylacetate (R09222, EC 3.1.1.45). Catalysed by carboxymethylenebutenolidase: YDL086W, CcaverHIS019_0204640.
  (R)-Lactate <=> Methylglyoxal. (R)-Lactate <=> Methylglyoxal + H2O (R09796, EC 4.2.1.130). Catalysed by D-lactate dehydratase: HSP31 (CcaHIS019_0109110).
  1D-chiro-Inositol <=> 1-Keto-D-chiro-inositol. 1D-chiro-Inositol + NAD+ <=> 1-Keto-D-chiro-inositol + NADH + H+ (R09951, EC 1.1.1.369). Catalysed by myo-inositol 2-dehydrogenase / D-chiro-inositol 1-dehydrogenase: CcaverHIS019_0211960, CcaverHIS019_0305370.
  L-Rhamnose <=> L-Rhamnono-1,4-lactone. L-Rhamnose + NADP+ <=> L-Rhamnono-1,4-lactone + NADPH + H+ (R10788, EC 1.1.1.377, 1.1.1.378). Catalysed by L-rhamnose 1-dehydrogenase: DHG2.
  L-Rhamnose <=> L-Rhamnono-1,4-lactone. L-Rhamnose + NAD+ <=> L-Rhamnono-1,4-lactone + NADH + H+ (R10995, EC 1.1.1.378). Catalysed by L-rhamnose 1-dehydrogenase: DHG2.
  Guanidine <=> Carboxyguanidine. ATP + Guanidine + HCO3- <=> ADP + Orthophosphate + Carboxyguanidine (R13626, EC 6.3.4.26). Catalysed by urea/guanidine carboxylase: CcaverHIS019_0600220 (CcaHIS019_0600220).

[Other genes on the map]
  CcaverHIS019_0410290 (CcaHIS019_0410290): uncharacterized protein [K01796; EC 5.1.99.4]
  CcaverHIS019_0208360 (CcaHIS019_0208360): uncharacterized protein [K18107; EC 1.1.1.372]

This pathway is Microbial metabolism in diverse environments - Cutaneotrichosporon cavernicola.
KEGG pathway ccac01120

[Modules complete in this genome]
  Formaldehyde assimilation, xylulose monophosphate pathway (M00344)
  Pentose phosphate pathway (Pentose phosphate cycle) (M00004)
  Pentose phosphate pathway, oxidative phase, glucose-6P => ribulose-5P (M00006)
  Pentose phosphate pathway, non-oxidative phase, fructose-6P => ribose-5P (M00007)
  Assimilatory sulfate reduction, sulfate => H2S (M00176)
